Pathway: Two-component system - Xanthomonas oryzae pv. oryzae PXO86
KEGG pathway xoy02020
Organism: Xanthomonas oryzae pv. oryzae PXO86 (Prokaryotes > Bacteria > other Gammaproteobacteria > Xanthomonas)
The steps and any description are KEGG's general ones. This genome's genes are matched to them by orthology.
Class: Environmental Information Processing > Signal transduction

Two-component signal transduction systems enable bacteria to sense, respond, and adapt to changes in their environment or in their intracellular state. Each two-component system consists of a sensor protein-histidine kinase (HK) and a response regulator (RR). In the prototypical two-component pathway, the sensor HK phosphorylates its own conserved His residue in response to a signal(s) in the environment. Subsequently, the phosphoryl group of HK is transferred onto a specific Asp residue on the RR. The activated RR can then effect changes in cellular physiology, often by regulating gene expression. Two-component pathways thus often enable cells to sense and respond to stimuli by inducing changes in transcription.

## Interactions and regulation (reference wiring, genes placed by orthology)
- Key: -> activation, -| inhibition, => induced expression, =| repressed expression, --- binding, -+- dissociation, ..> indirect effect, -/- lost interaction, ... state change.
- Orthophosphate is linked to AZ54_19545 [phoR] (relation type not given)
- AZ54_19545 [phoR] -> AZ54_19540 [phoB] (phosphorylation)
- AZ54_19540 [phoB] => AZ54_07345 [ALP]
- Magnesium cation is linked to AZ54_23000 [phoQ] (relation type not given)
- AZ54_23000 [phoQ] -> AZ54_23005 [phoP] (phosphorylation)
- AZ54_23005 [phoP] => AZ54_24435 [phoN]
- Polymyxin B is linked to AZ54_23000 [phoQ] (relation type not given)
- AZ54_18140 [sdiA] -> sirA
- AZ54_02240 [baeS] -> AZ54_02235 [baeR] (phosphorylation)
- AZ54_02235 [baeR] =| AZ54_03005 [mdtA]; AZ54_03000 [mdtB]; AZ54_02995 [mdtC]
- L-Noradrenaline/L-Adrenaline -> AZ54_18625 [qseC]
- AZ54_18625 [qseC] -> AZ54_18630 [qseB] (phosphorylation)
- AZ54_18630 [qseB] => AZ54_11230 [fliC]; AZ54_11025 [fliA]; motC/AZ54_21350 [motA]
- Potassium cation -> AZ54_04690 [kdpD]
- AZ54_04690 [kdpD] -> AZ54_04695 [kdpE] (phosphorylation)
- AZ54_04695 [kdpE] => AZ54_04675 [kdpA]; AZ54_04680 [kdpB]; AZ54_04685 [kdpC]
- AZ54_19035 [tctE] -> AZ54_19040 [tctD] (phosphorylation)
- AZ54_14565 [glnD] -> AZ54_01030 [glnB]/AZ54_01485 [glnB]
- AZ54_01030 [glnB]/AZ54_01485 [glnB] -> AZ54_01495 [glnL]
- AZ54_01495 [glnL] -> glnG (phosphorylation)
- glnG => glnA/AZ54_10175 [glnA]/AZ54_10190 [glnA]
- Nitrogen is linked to AZ54_01495 [glnL] (relation type not given)
- AZ54_16480 [pilS] -> the complex of glnG + AZ54_18055 [rpoN]/AZ54_11200 [rpoN] (phosphorylation)
- the complex of glnG + AZ54_18055 [rpoN]/AZ54_11200 [rpoN] => AZ54_16515 [pilA]/AZ54_22085 [pilA]
- L-Noradrenaline/L-Adrenaline is linked to AZ54_18625 [qseC] (relation type not given)
- the complex of AZ54_15755 [pilJ] + AZ54_15750 [chpA] + AZ54_15760 [pilI] -> AZ54_15770 [pilG]; AZ54_20260 [pilH]/AZ54_15765 [pilH] (phosphorylation)
- the complex of AZ54_09835 [cheA]/AZ54_17045 [cheA]/AZ54_11010 [cheA] + AZ54_09785 [mcp] group (AZ54_09785 [mcp], AZ54_09810 [mcp], AZ54_09790 [mcp], AZ54_09770 [mcp], AZ54_11350 [mcp], AZ54_11995 [mcp], AZ54_17050 [mcp], AZ54_09740 [mcp], AZ54_09775 [mcp]) + AZ54_09850 [cheW]/AZ54_17055 [cheW]/AZ54_09760 [cheW] -> AZ54_09840 [cheY]/AZ54_11020 [cheY]; AZ54_17070 [cheB]/AZ54_09725 [cheB]; AZ54_11295 [cheV] (phosphorylation)
- AZ54_17070 [cheB]/AZ54_09725 [cheB] -| AZ54_09785 [mcp] group (demethylation)
- AZ54_17065 [cheR]/AZ54_09735 [cheR] -> AZ54_09785 [mcp] group (methylation)
- AZ54_15750 [chpA] -> AZ54_15745 [chpB] (phosphorylation)
- AZ54_15745 [chpB] -| AZ54_15755 [pilJ] (demethylation)
- AZ54_03815 [algZ] -> AZ54_03820 [algR] (phosphorylation)
- cis-11-Methyl-2-dodecenoic acid/12-Methyltetradecanoic acid is linked to AZ54_09675 [rpfC] (relation type not given)
- AZ54_09675 [rpfC] -> AZ54_09665 [rpfG] (phosphorylation)
- AZ54_09675 [rpfC] -+- AZ54_09680 [rpfF]
- AZ54_09665 [rpfG] ..> AZ54_18055 [rpoN]/AZ54_11200 [rpoN]
- AZ54_12100 [regB] -> AZ54_12095 [regA] (phosphorylation)
- AZ54_12095 [regA] => AZ54_08985 [CYC]; AZ54_10295 [UQCRFS1]; AZ54_10300 [CYTB]; AZ54_10305 [CYC1]; AZ54_10855 [cydA] group (AZ54_10855 [cydA], AZ54_21590 [cydA], AZ54_18120 [cydA], AZ54_10850 [cydA]); AZ54_21595 [cydB]/AZ54_18115 [cydB]; AZ54_10840 [cydX]
- AZ54_11305 [flgM] -| AZ54_11025 [fliA]

## Genes
- AZ54_19545: histidine kinase [K07636; EC 2.7.13.3]
- AZ54_19540: PhoB family transcriptional regulator [K07657]
- AZ54_07345: alkaline phosphatase [K01077; EC 3.1.3.1]
- AZ54_24015: alkaline phosphatase [K01113; EC 3.1.3.1]
- AZ54_24020: alkaline phosphatase [K01113; EC 3.1.3.1]
- AZ54_13495: phosphate-binding protein [K02040]
- AZ54_13500: phosphate-binding protein [K02040]
- AZ54_23000: ATPase [K07637; EC 2.7.13.3]
- AZ54_23005: transcriptional regulator [K07660]
- AZ54_24435: phosphatase [K09474; EC 3.1.3.2]
- AZ54_08830: transcriptional regulator [K07659]
- AZ54_15265: peptidase S1 [K04771; EC 3.4.21.107]
- AZ54_17015: histidine kinase [K07641; EC 2.7.13.3]
- AZ54_02240: ATPase [K07642; EC 2.7.13.3]
- AZ54_02235: transcriptional regulator [K07664]
- AZ54_03005: membrane protein [K07799]
- AZ54_03000: acriflavine resistance protein B [K07788]
- AZ54_02995: acriflavin resistance protein [K07789]
- AZ54_18625: histidine kinase [K07645; EC 2.7.13.3]
- AZ54_18630: transcriptional regulator [K07666]
- AZ54_11230: flagellin [K02406]
- AZ54_11025: RNA polymerase sigma 70 [K02405]
- motC (AZ54_09865): flagellar motor protein [K02556]
- AZ54_21350: flagellar motor protein MotA [K02556]
- AZ54_04690: osmosensitive K channel His kinase sensor [K07646; EC 2.7.13.3]
- AZ54_04695: Fis family transcriptional regulator [K07667]
- AZ54_04675: potassium-transporting ATPase subunit A [K01546]
- AZ54_04680: potassium-transporting ATPase subunit B [K01547; EC 7.2.2.6]
- AZ54_04685: ATPase [K01548]
- AZ54_19035: psensor histidine kinase [K07649; EC 2.7.13.3]
- AZ54_19040: transcriptional regulator [K07774]
- AZ54_21660: cytochrome oxidase assembly protein [K02259; EC 1.17.99.9]
- dnaA (AZ54_00005): chromosomal replication initiation protein [K02313]
- AZ54_14950: hypothetical protein [K14205; EC 2.3.2.3]
- AZ54_03310: D-alanyl-D-alanine dipeptidase [K08641; EC 3.4.13.22]
- AZ54_06120: peptidase [K07260; EC 3.4.17.14]
- AZ54_03815: histidine kinase [K08082; EC 2.7.13.3]
- AZ54_03820: transcriptional regulator [K08083]
- AZ54_23185: ABC transporter ATP-binding protein [K09697; EC 7.2.2.4]
- AZ54_23180: sodium ABC transporter permease [K09696]
- AZ54_06455: type IV secretion protein Rhs [K00373]
- sirA (AZ54_08555): response regulator [K07689]
- AZ54_18140: LuxR family transcriptional regulator [K07782]
- AZ54_09300: carbon storage regulator [K03563]
- AZ54_15525: beta-lactamase [K01467; EC 3.5.2.6]
- AZ54_14590: spore coat protein U [K27078]
- AZ54_14575: protein U [K27078]
- AZ54_14580: pilus assembly protein [K07346]
- AZ54_14600: pilus assembly protein [K07346]
- AZ54_14585: fimbriae usher protein [K07347]
- AZ54_14565: PII uridylyl-transferase [K00990; EC 2.7.7.59]
- AZ54_01030: nitrogen regulatory protein P-II 1 [K04751]
- AZ54_01485: nitrogen regulatory protein P-II 1 [K04751]
- AZ54_01495: nitrogen regulation protein NR(II) [K07708; EC 2.7.13.3]
- glnG (AZ54_01500): nitrogen regulation protein NR(I) [K07712]
- AZ54_10175: glutamine synthetase [K01915; EC 6.3.1.2]
- AZ54_10190: glutamine synthetase [K01915; EC 6.3.1.2]
- glnA (AZ54_01480): glutamine synthetase [K01915; EC 6.3.1.2]
- AZ54_03405: acetyl-CoA acetyltransferase [K00626; EC 2.3.1.9]
- AZ54_15095: acetyl-CoA acetyltransferase [K00626; EC 2.3.1.9]
- AZ54_18985: C4-dicarboxylate ABC transporter [K11103]
- AZ54_16480: ATPase [K02668; EC 2.7.13.3]
- glnG (AZ54_16485): nitrogen regulation protein NR(I) [K02667]
- AZ54_18055: RNA polymerase sigma54 factor [K03092]
- AZ54_11200: RNA polymerase sigma54 factor [K03092]
- AZ54_16515: pilin [K02650]
- AZ54_22085: PilA [K02650]
- AZ54_17065: SAM-dependent methyltransferase [K00575; EC 2.1.1.80]
- AZ54_09735: chemotaxis protein CheR [K00575; EC 2.1.1.80]
- AZ54_09785: chemotaxis protein [K03406]
- AZ54_09810: chemotaxis protein [K03406]
- AZ54_09790: chemotaxis protein [K03406]
- AZ54_09770: chemotaxis protein [K03406]
- AZ54_11350: chemotaxis protein [K03406]
- AZ54_11995: chemotaxis protein [K03406]
- AZ54_17050: chemotaxis protein [K03406]
- AZ54_09740: chemotaxis protein [K03406]
- AZ54_09775: chemotaxis protein [K03406]
- AZ54_09850: chemotaxis protein [K03408]
- AZ54_17055: chemotaxis protein CheW [K03408]
- AZ54_09760: chemotaxis protein [K03408]
- AZ54_09835: chemotaxis protein [K03407; EC 2.7.13.3]
- AZ54_17045: chemotaxis protein CheA [K03407; EC 2.7.13.3]
- AZ54_11010: chemotaxis protein [K03407; EC 2.7.13.3]
- AZ54_09840: Fis family transcriptional regulator [K03413]
- AZ54_11020: chemotaxis protein CheY [K03413]
- AZ54_17070: chemotaxis protein CheY [K03412; EC 3.1.1.61, 3.5.1.44]
- AZ54_09725: chemotaxis protein [K03412; EC 3.1.1.61, 3.5.1.44]
- AZ54_11295: chemotaxis protein [K03415]
- AZ54_15755: pilus biogenesis protein [K02660]
- AZ54_15760: pilus biogenesis protein [K02659]
- AZ54_15750: chemotaxis protein CheY [K06596]
- AZ54_15770: pilus response regulator PilG [K02657]
- AZ54_20260: chemotaxis protein CheY [K02658]
- AZ54_15765: chemotaxis protein CheY [K02658]
- AZ54_15745: glutamate methyltransferase [K06597]
- AZ54_15740: chemotaxis protein CheW [K06598]
- AZ54_11190: nitrogen regulation protein NR(I) [K10941]
- AZ54_09675: ATPase [K10715; EC 2.7.13.3]
- AZ54_09665: divalent ion tolerance protein CutA [K13815]
- AZ54_21780: transcriptional regulator [K10914]
- AZ54_09680: enoyl-CoA hydratase [K13816]
- AZ54_12100: histidine kinase [K15011; EC 2.7.13.3]
- AZ54_12095: chemotaxis protein CheY [K15012]
- AZ54_10295: ubiquinol-cytochrome C reductase [K00411; EC 7.1.1.8]
- AZ54_10300: cytochrome B [K00412]
- AZ54_10305: cytochrome C [K00413]
- AZ54_08985: cytochrome C [K08738]
- AZ54_10855: cytochrome D ubiquinol oxidase subunit I [K00425; EC 7.1.1.7]
- AZ54_21590: cytochrome D ubiquinol oxidase subunit I [K00425; EC 7.1.1.7]
- AZ54_18120: cytochrome D ubiquinol oxidase subunit I [K00425; EC 7.1.1.7]
- AZ54_10850: cytochrome D ubiquinol oxidase subunit I [K00425; EC 7.1.1.7]
- AZ54_21595: cytochrome D ubiquinol oxidase subunit II [K00426; EC 7.1.1.7]
- AZ54_18115: cytochrome D ubiquinol oxidase subunit II [K00426; EC 7.1.1.7]
- AZ54_10840: cyd operon protein YbgT [K00424; EC 7.1.1.7]
- AZ54_20180: membrane protein [K12340]
- AZ54_07970: polysaccharide export protein [K01991]
- AZ54_12520: phosphotyrosine protein phosphatase [K25307; EC 3.1.3.48]
- AZ54_10665: acyl-CoA thioesterase [K01051; EC 3.1.1.11]
- AZ54_03765: endoglucanase [K01179; EC 3.2.1.4]
- AZ54_23725: cellulase [K01179; EC 3.2.1.4]
- AZ54_23715: cellulase [K01179; EC 3.2.1.4]
- AZ54_23720: cellulase [K01179; EC 3.2.1.4]
- AZ54_03655: 1,4-beta-cellobiosidase [K19668; EC 3.2.1.91]
- AZ54_11305: flagellar protein [K02398]
